AGORA2 Campylobacter coli 1098: Reactions with no subsystem
Organism: Campylobacter coli 1098
17 reactions and 8 genes.

reaction | equation | compartment | EC | gene rule | PMID
ATPS4pp: ATP synthase (four protons for one ATP), periplasmatic | ADP [cytosol] + 4 H+ [periplasm] + phosphate [cytosol] -> ATP [cytosol] + H2O [cytosol] + 3 H+ [cytosol] | several | - | - | -
CYTBDpp: cytochrome oxidase bd (ubiquinol-8: 2 protons), periplasmatic | 2 H+ [cytosol] + 0.5 O2 [cytosol] + Ubiquinol-8 [cytosol] -> H2O [cytosol] + 2 H+ [periplasm] + Ubiquinone-8 [cytosol] | several | - | - | -
FLVRx: flavin reductase (NAD) | H+ + NADH + Riboflavin -> NAD+ + Reduced riboflavin | cytosol | 1.5.1.36, 1.5.1.41 | CCO23_RS01130 | -
HYD1pp: hydrogenase (ubiquinone-8: 2 protons), periplasmatic | Hydrogen [cytosol] + 2 H+ [cytosol] + Ubiquinone-8 [cytosol] -> 2 H+ [periplasm] + Ubiquinol-8 [cytosol] | several | - | - | -
HYD3: Hydrogenase (Demethylmenaquinone-8: 2 protons) | 2-Demethylmenaquinone 8 + Hydrogen -> 2-Demethylmenaquinol 8 | cytosol | 1.12.99.6 | unknown gene and CCO23_RS00840 | -
NADH6pp: NADH dehydrogenase (ubiquinone-8 & 3.5 protons), periplasmatic | 4.5 H+ [cytosol] + NADH [cytosol] + Ubiquinone-8 [cytosol] -> 3.5 H+ [periplasm] + NAD+ [cytosol] + Ubiquinol-8 [cytosol] | several | - | - | -
NO3rPuqpp: Respiratory nitrate reductase, periplasmic (Ubiquinol), periplasmatic | Nitrate [periplasm] + Ubiquinol-8 [cytosol] -> H2O [periplasm] + Nitrite [periplasm] + Ubiquinone-8 [cytosol] | several | - | - | -
NO2rPmqpp: Ammonia-forming cytochrome c nitrite reductase, periplasmic (Menaquinol), periplasmatic | 2 H+ [periplasm] + 3 Menaquinol 8 [cytosol] + Nitrite [periplasm] -> 2 H2O [periplasm] + 3 Menaquinone 8 [cytosol] + Ammonium [periplasm] | several | - | - | -
HYD2pp: Hydrogenase (menaquinone8: 2 protons), periplasmatic | Hydrogen [cytosol] + 2 H+ [cytosol] + Menaquinone 8 [cytosol] -> 2 H+ [periplasm] + Menaquinol 8 [cytosol] | several | - | - | -
CYOmqpp: Cytochrome oxidase, proton pump (Menaquinol), periplasmatic | 4 H+ [cytosol] + Menaquinol 8 [cytosol] + 0.5 O2 [cytosol] -> H2O [cytosol] + 4 H+ [periplasm] + Menaquinone 8 [cytosol] | several | - | - | -
bio1 | 0.0030965 10-Formyltetrahydrofolate + 0.0030965 2-Demethylmenaquinone 8 + 0.0030965 5-Methyltetrahydrofolate + 0.0030965 acyl carrier protein + 0.025011 Peptidoglycan polymer (n subunits) + 0.0030965 Adenosylcobalamin + 0.42793 L-alanine + 0.0030965 S-Adenosyl-L-methionine + 0.2467 L-arginine + 0.20083 L-asparagine + 0.20083 L-aspartate + 40.1102 ATP + 0.0030965 calcium(2+) + 0.0030965 Chloride + 0.010648 cardiolipin (tetraoctadecanoyl, n-C18:0) + 0.010648 cardiolipin (14-methyl-hexadecanoyl, anteiso-C17) + 0.010648 cardiolipin (15-methyl-hexadecanoyl, iso-C17) + 0.0030965 CoA + 0.0030965 Co2+ + 0.025011 core oligosaccharide lipid A + 0.084104 CTP + 0.0030965 Cu2+ + 0.076147 L-cysteine + 0.022017 dATP + 0.010031 dCTP + 0.010031 dGTP + DNA replication + 0.02504 dTDP-L-rhamnose + 0.022017 dTTP + 0.0030965 FAD + 0.0030965 Fe2+ + 0.0030965 Fe3+ + 0.21909 L-glutamine + 0.21909 L-glutamate + 0.50987 Glycine + 0.0030965 Reduced glutathione + 0.13541 GTP + 35.5403 H2O + 0.079264 L-histidine + 0.2418 L-isoleucine + 0.0030965 potassium + 0.02504 KDO(2)-lipid IV(A) with laurate + 0.37539 L-leucine + 0.28544 L-lysine + 0.1278 L-methionine + 0.0030965 magnesium + 0.0030965 Mn2+ + 0.0030965 Menaquinone 8 + 0.0030965 NAD+ + 0.0030965 NADP+ + 0.010648 phosphatidylethanolamine (dioctadecanoyl, n-C18:0) + 0.010648 Phosphatidylethanolamine (14-methyl-hexadecanoyl, anteiso-C17) + 0.010648 Phosphatidylethanolamine (15-methyl-hexadecanoyl, iso-C17) + 0.010648 Phosphatidylglycerol (dioctadecanoyl, n-C18:0) + 0.010648 Phosphatidylglycerol (14-methyl-hexadecanoyl, anteiso-C17) + 0.010648 Phosphatidylglycerol (15-methyl-hexadecanoyl, iso-C17) + 0.15452 L-phenylalanine + 0.0030965 Protoheme + 0.18435 L-proline + Protein biosynthesis + 0.0030965 Putrescine + 0.0030965 Pyridoxal 5-phosphate + 0.0030965 Ubiquinone-8 + 0.0030965 Riboflavin + RNA transcription + 0.17946 L-serine + 0.0030965 Siroheme + 0.0030965 sulfate + 0.0030965 Spermidine + 0.0030965 5,6,7,8-Tetrahydrofolate + 0.0030965 Thiamine diphosphate + 0.21107 L-threonine + 0.047202 L-tryptophan + 0.12068 L-tyrosine + 0.025011 Undecaprenyl diphosphate + 0.090832 UTP + 0.35223 L-valine + 0.0030965 Zinc -> 0.025011 Peptidoglycan polymer (n-1 subunits) + 40 ADP + 0.0030965 apoprotein + Produced biomass + 0.0030965 Cobinamide + 0.0030965 5,6-Dimethylbenzimidazole + 40 H+ + 39.9969 phosphate + 0.48461 Diphosphate | cytosol | - | - | -
CYTBD2pp: cytochrome oxidase bd (menaquinol-8: 2 protons), periplasmatic | 2 H+ [cytosol] + Menaquinol 8 [cytosol] + 0.5 O2 [cytosol] -> H2O [cytosol] + 2 H+ [periplasm] + Menaquinone 8 [cytosol] | several | - | - | -
NO3rPmqpp: Respiratory nitrate reductase, periplasmic (Menaquinol), periplasmatic | Menaquinol 8 [cytosol] + Nitrate [periplasm] -> H2O [periplasm] + Menaquinone 8 [cytosol] + Nitrite [periplasm] | several | - | - | -
NO2rPuqpp: Ammonia-forming cytochrome c nitrite reductase, periplasmic (Ubiquinol), periplasmatic | 2 H+ [periplasm] + Nitrite [periplasm] + 3 Ubiquinol-8 [cytosol] -> 2 H2O [periplasm] + Ammonium [periplasm] + 3 Ubiquinone-8 [cytosol] | several | - | - | -
SNG3PQOR: sn-glycerol 3-phosphate:quinone oxidoreductase | Glycerol 3-phosphate + Chinone <-> Dihydroxyacetone phosphate + Hydroquinone | cytosol | - | WP_002807362.1 | -
CYO1b: cytochrome-c oxidase (2 protons) | 2 Ferrocytochrome C + 2 H+ + 0.5 O2 -> 2 Ferricytochrome c + H2O | cytosol | 1.9.3.1 | CCO23_RS02315 or CCO23_RS02320 or CCO23_RS02325 or CCO23_RS02330 | -
NTRIR5: Cytochrome c nitrite reductase | 6 Ferricytochrome c + 2 H2O + Ammonium <-> 6 Ferrocytochrome C + 8 H+ + Nitrite | cytosol | 1.7.2.2 | CCO23_RS01610 | -

Genes: CCO23_RS02315, CCO23_RS02320, CCO23_RS02325, CCO23_RS02330, CCO23_RS01130, CCO23_RS00840, CCO23_RS01610, WP_002807362.1